S. cerevisiae genome-scale model (bheavner/yeast_models): Glutamate metabolism (aminosugars metabolism)
Organism: Saccharomyces cerevisiae
21 reactions.

1. Phosphoacetylglucosamine mutase, EC 5.4.2.3
   N-acetyl-D-glucosamine 1-phosphate <-> N-acetyl-D-glucosamine 6-phosphate  (cytoplasm)

2. Glucosamine 6-phosphate N-acetyltransferase, EC 2.3.1.4
   acetyl-CoA + D-glucosamine 6-phosphate <-> CoA + N-acetyl-D-glucosamine 6-phosphate  (cytoplasm)

3. Delta-1-pyrroline-5-carboxylate dehydrogenase, mitochondrial, EC 1.5.1.12
   L-glutamate 5-semialdehyde + NADP(+) -> glutamate + NADPH  (mitochondrion)

4. UDP-N-acetylglucosamine pyrophosphorylase, EC 2.7.7.23
   N-acetyl-D-glucosamine 1-phosphate + UTP <-> diphosphate + UDP-N-acetyl-D-galactosamine  (cytoplasm)

5. Chitin synthase 1, EC 2.4.1.16
   UDP-N-acetyl-D-galactosamine -> chitin + UDP  (cytoplasm)

6. Chitin synthase 2, EC 2.4.1.16
   UDP-N-acetyl-D-galactosamine -> chitin + UDP  (cytoplasm)

7. Chitin synthase 3, EC 2.4.1.16
   UDP-N-acetyl-D-galactosamine -> chitin + UDP  (cytoplasm)

8. Hypothetical enzyme
   (S)-1-pyrroline-5-carboxylate + NAD(+) -> glutamate + NADH  (mitochondrion)

9. Glutamate decarboxylase, EC 4.1.1.15
   L-glutamate -> gamma-aminobutyrate + CO2  (cytoplasm)

10. 4-aminobutyrate aminotransferase, EC 2.6.1.19
   2-oxoglutarate + gamma-aminobutyrate -> L-glutamate + succinate semialdehyde  (cytoplasm)

11. NAD-specific glutamate dehydrogenase, EC 1.4.1.2
   L-glutamate + NAD(+) -> 2-oxoglutarate + NADH + NH3  (cytoplasm)

12. NADP-specific glutamate dehydrogenase 1, EC 1.4.1.4
   2-oxoglutarate + NADPH + NH3 -> L-glutamate + NADP(+)  (cytoplasm)

13. Glutamine synthetase, EC 6.3.1.2
   ATP + L-glutamate + NH3 -> ADP + L-glutamine + phosphate  (cytoplasm)

14. Glucosamine--fructose-6-phosphate aminotransferase [isomerizing], EC 2.6.1.16
   beta-D-fructofuranose 6-phosphate + L-glutamine -> D-glucosamine 6-phosphate + L-glutamate  (cytoplasm)

15. Phosphoacetylglucosamine mutase, EC 5.4.2.3
   D-glucosamine 6-phosphate <-> D-glucosamine 1-phosphate  (cytoplasm)

16. Glucosamine-6-phosphate deaminase, EC 5.3.1.10
   D-glucosamine 6-phosphate -> beta-D-fructofuranose 6-phosphate + NH3  (cytoplasm)

17. Glutamate synthase [NADH], EC 1.4.1.14
   2-oxoglutarate + L-glutamine + NADH -> 2 L-glutamate + NAD(+)  (cytoplasm)

18. Glutaminase A, EC 3.5.1.2
   L-glutamine -> L-glutamate + NH3  (cytoplasm)

19. Glutaminase B, EC 3.5.1.2
   L-glutamine -> L-glutamate + NH3  (cytoplasm)

20. Succinate-semialdehyde dehydrogenase [NADP+], EC 1.2.1.16
   NADP(+) + succinate semialdehyde -> NADPH + succinate  (cytoplasm)

21. NADP-specific glutamate dehydrogenase 2, EC 1.4.1.4
   2-oxoglutarate + NADPH + NH3 -> L-glutamate + NADP(+)  (cytoplasm)